SRR9222056.asm1 (Gibbons-Lab/2021_microbiome_course_data): TCA cycle
Organism: an organism or community that the file does not name
3 reactions and 3 genes.
The model file names no subsystems; reactions are grouped by the subsystem or pathway that their identifiers have in BiGG, VMH, KEGG or MetaCyc, so a group may be only a fragment of its pathway.

reaction | equation | compartment | EC | gene rule | PMID
FRD5 | Fumarate + Menaquinol 6 => Menaquinone 6 + Succinate | cytosol | 1.3.99.1 | - | -
Pyruvate carboxylase | ATP + Bicarbonate + Pyruvate => ADP + H+ + Oxaloacetate + Phosphate | cytosol | 6.4.1.1 | k79_125_220 or k79_125_221 | -
Pyruvate dehydrogenase (dihydrolipoamide dehydrogenase) reversible | Dihydrolipoamide + Nicotinamide adenine dinucleotide => H+ + Lipoamide + Nicotinamide adenine dinucleotide - reduced | cytosol | 1.8.1.4 | k79_71_43 | -

Genes: k79_125_220, k79_125_221, k79_71_43